One subsystem of EMBL GEMs Porphyromonas gingivalis ATCC 33277, a genome-scale metabolic model of Porphyromonas gingivalis ATCC 33277: 15 reactions and 9 genes.
The model file names no subsystems; reactions are grouped by the subsystem or pathway that their identifiers have in BiGG, VMH, KEGG or MetaCyc, so a group may be only a fragment of its pathway.

reaction | equation | compartment | EC | gene rule | PMID
D-alanine-D-alanine dipeptidase | D-Alanyl-D-alanine + H2O → 2 D-Alanine | cytosol | 3.4.13.22 | PGN_RS02215 | -
D alanine D alanine dipeptidase | D-Alanyl-D-alanine + H2O → 2 D-Alanine | periplasm | 3.4.13.22 | - | -
L-alanyl-gamma-L-glutamate peptidase | L-alanine-L-glutamate + H2O → L-Alanine + L-Glutamate | cytosol | 3.4.13.18 | pepD | -
Murein D,D-endopeptidase (murein5px4p) (periplasm) | H2O + Two disacharide linked murein units, pentapeptide crosslinked tetrapeptide (A2pm->D-ala) (middle of chain) → Two linked disacharide pentapeptide and tetrapeptide murein units (uncrosslinked, middle of chain) | periplasm | - | WP_021679755.1 | -
Murein D,D-endopeptidase (murein4px4px4p) (periplasm) | H2O + Three disacharide linked murein units (tetrapeptide crosslinked tetrapeptide (A2pm->D-ala) & tetrapeptide corsslinked tetrapeptide (A2pm->D-ala)) (middle of chain) → Three disacharide linked murein units (tetrapeptide crosslinked tetrapeptide (A2pm->D-ala), one uncrosslinked tetrapaptide) (middle of chain) | periplasm | - | WP_021679755.1 | -
Murein lytic transglycosylase (murein4px4p4p) (periplasm) | Three disacharide linked murein units (tetrapeptide crosslinked tetrapeptide (A2pm->D-ala), one uncrosslinked tetrapaptide) (middle of chain) → N-Acetyl-D-glucosamine(anhydrous)N-Acetylmuramyl-tetrapeptide + Two disacharide linked murein units, tetrapeptide corsslinked tetrapeptide (A2pm->D-ala) (middle of chain) | periplasm | - | PGN_RS06505 or PGN_RS01215 | -
N-Acetyl-D-glucosamine(anhydrous)N-Acetylmuramyl-tetrapeptide amidase (periplasm) | N-Acetyl-D-glucosamine(anhydrous)N-Acetylmuramyl-tetrapeptide + H2O → L-alanine-D-glutamate-meso-2,6-diaminoheptanedioate-D-alanine + N-Acetyl-D-glucosamine(anhydrous)N-Acetylmuramic acid | periplasm | - | PGN_RS06240 | -
Tetrapeptide L,D-carboxypeptidase (periplasm) | L-alanine-D-glutamate-meso-2,6-diaminoheptanedioate-D-alanine + H2O → L-alanine-D-glutamate-meso-2,6-diaminoheptanedioate + D-Alanine | periplasm | - | - | -
Murein D,D-endopeptidase (murein4px4p) (periplasm) | H2O + Two disacharide linked murein units, tetrapeptide corsslinked tetrapeptide (A2pm->D-ala) (middle of chain) → Two linked disacharide tetrapeptide murein units (uncrosslinked, middle of chain) | periplasm | - | WP_021679755.1 | -
Murein lytic transglycosylase (murein4p4p) (periplasm) | Two linked disacharide tetrapeptide murein units (uncrosslinked, middle of chain) → 2 N-Acetyl-D-glucosamine(anhydrous)N-Acetylmuramyl-tetrapeptide | periplasm | - | PGN_RS06505 or PGN_RS01215 | -
Murein L,D-endopeptidase (murein3px3p) (periplasm) | H2O + Two disacharide linked murein units, tripeptide crosslinked tripeptide (A2pm->A2pm) (middle of chain) → Two linked disacharide tripeptide murein units (uncrosslinked, middle of chain) | periplasm | - | PGN_RS00465 or sppA or PGN_RS09790 | -
Murein lytic transglycosylase (murein3p3p) (periplasm) | Two linked disacharide tripeptide murein units (uncrosslinked, middle of chain) → 2 N-Acetyl-D-glucosamine(anhydrous)N-Acetylmuramyl-tripeptide | periplasm | - | PGN_RS06505 or PGN_RS01215 | -
N-Acetyl-D-glucosamine(anhydrous)N-Acetylmuramyl-tripeptide amidase (periplasm) | N-Acetyl-D-glucosamine(anhydrous)N-Acetylmuramyl-tripeptide + H2O → L-alanine-D-glutamate-meso-2,6-diaminoheptanedioate + N-Acetyl-D-glucosamine(anhydrous)N-Acetylmuramic acid | periplasm | - | PGN_RS06240 | -
Murein L,D-endopeptidase (murein5px3p) (periplasm) | H2O + Two disacharide linked murein units, pentapeptide corsslinked tripeptide (A2pm->A2pm) (middle of chain) → Two linked disacharide pentapeptide and tripeptide murein units (uncrosslinked, middle of chain) | periplasm | - | PGN_RS00465 or sppA or PGN_RS09790 | -
Murein lytic transglycosylase (murein4p3p) (periplasm) | Two linked disacharide tetrapeptide and tripeptide murein units (uncrosslinked, middle of chain) → N-Acetyl-D-glucosamine(anhydrous)N-Acetylmuramyl-tripeptide + N-Acetyl-D-glucosamine(anhydrous)N-Acetylmuramyl-tetrapeptide | periplasm | - | PGN_RS06505 or PGN_RS01215 | -

Genes: PGN_RS06240, PGN_RS02215, pepD, WP_021679755.1, PGN_RS00465, sppA, PGN_RS09790, PGN_RS06505, PGN_RS01215

Subsystem: Murein Recycling